One subsystem of iCN718 strain model 470.1738, a genome-scale metabolic model of Acinetobacter baumannii strain 470.1738: 27 reactions and 15 genes.

1. DTMP kinase, EC 2.7.4.12, 2.7.4.13, 2.7.4.9
   ATP C10H12N5O13P3 + DTMP C10H13N2O8P <=> ADP C10H12N5O10P2 + DTDP C10H13N2O11P2  (cytosol)
   Genes: ABAYE0933

2. Nucleoside-diphosphate kinase (ATP:dTDP), EC 2.7.4.6
   ATP C10H12N5O13P3 + DTDP C10H13N2O11P2 <=> ADP C10H12N5O10P2 + DTTP C10H13N2O14P3  (cytosol)
   Genes: ABAYE3267

3. Cytidylate kinase (CMP), EC 2.7.4.14, 2.7.4.25
   ATP C10H12N5O13P3 + CMP C9H12N3O8P <=> ADP C10H12N5O10P2 + CDP C9H12N3O11P2  (cytosol)
   Genes: ABAYE2062

4. Nucleoside-diphosphate kinase (ATP:CDP), EC 2.7.4.6
   ATP C10H12N5O13P3 + CDP C9H12N3O11P2 <=> ADP C10H12N5O10P2 + CTP C9H12N3O14P3  (cytosol)
   Genes: ABAYE3267

5. DCTP deaminase, EC 3.5.4.13
   CTP C9H12N3O14P3 + H2O + H+ => Ammonium + UTP C9H11N2O15P3  (cytosol)
   Genes: ABAYE3025

6. CTP synthase (glutamine), EC 6.3.4.2
   ATP C10H12N5O13P3 + L-Glutamine + H2O + UTP C9H11N2O15P3 => ADP C10H12N5O10P2 + CTP C9H12N3O14P3 + L-Glutamate + 2 H+ + Phosphate  (cytosol)
   Genes: pyrG

7. Nucleoside triphosphate pyrophosphorylase (utp), EC 3.6.1.8, 3.6.1.9
   H2O + UTP C9H11N2O15P3 => H+ + Diphosphate + UMP C9H11N2O9P  (cytosol)
   Genes: ABAYE3179

8. Uracil phosphoribosyltransferase, EC 2.4.2.9
   5-Phospho-alpha-D-ribose 1-diphosphate + Uracil <=> Diphosphate + UMP C9H11N2O9P  (cytosol)
   Genes: ABAYE3047

9. 5'-nucleotidase (UMP), EC 3.1.3.5
   H2O + UMP C9H11N2O9P => Phosphate + Uridine  (cytosol)
   Genes: ABAYE1047 or ABAYE1886

10. Ribonucleoside-diphosphate reductase (CDP), EC 1.17.4.1
   CDP C9H12N3O11P2 + Reduced thioredoxin => DCDP C9H12N3O10P2 + H2O + Oxidized thioredoxin  (cytosol)
   Genes: ABAYE3065 and ABAYE3067

11. Nucleoside-diphosphate kinase (ATP:dCDP), EC 2.7.4.6
   ATP C10H12N5O13P3 + DCDP C9H12N3O10P2 <=> ADP C10H12N5O10P2 + DCTP C9H12N3O13P3  (cytosol)
   Genes: ABAYE3267

12. DCTP deaminase, EC 3.5.4.13
   DCTP C9H12N3O13P3 + H2O + H+ => DUTP C9H11N2O14P3 + Ammonium  (cytosol)
   Genes: ABAYE3025

13. Nucleoside-diphosphate kinase (ATP:dUDP), EC 2.7.4.6
   ATP C10H12N5O13P3 + DUDP C9H11N2O11P2 <=> ADP C10H12N5O10P2 + DUTP C9H11N2O14P3  (cytosol)
   Genes: ABAYE3267

14. DUTP diphosphatase, EC 3.6.1.-, 3.6.1.23, 3.6.1.9
   DUTP C9H11N2O14P3 + H2O => DUMP C9H11N2O8P + H+ + Diphosphate  (cytosol)
   Genes: ABAYE3179 or ABAYE2929

15. Uridylate kinase (dUMP), EC 2.7.4.13, 2.7.4.4, 2.7.4.9
   ATP C10H12N5O13P3 + DUMP C9H11N2O8P <=> ADP C10H12N5O10P2 + DUDP C9H11N2O11P2  (cytosol)
   Genes: ABAYE0933

16. Cytidylate kinase (dCMP), EC 2.7.4.13, 2.7.4.14, 2.7.4.25
   ATP C10H12N5O13P3 + DCMP C9H12N3O7P <=> ADP C10H12N5O10P2 + DCDP C9H12N3O10P2  (cytosol)
   Genes: ABAYE2062

17. Thioredoxin reductase (NADPH), EC 1.6.4.5, 1.8.1.9
   H+ + NADPH + Oxidized thioredoxin => NADP+ + Reduced thioredoxin  (cytosol)
   Genes: ABAYE2940 or ABAYE3661

18. Ribonucleoside-diphosphate reductase (UDP), EC 1.17.4.1
   Reduced thioredoxin + UDP C9H11N2O12P2 => DUDP C9H11N2O11P2 + H2O + Oxidized thioredoxin  (cytosol)
   Genes: ABAYE3065 and ABAYE3067

19. Deoxyuridine phosphorylase, EC 2.4.2.1, 2.4.2.2, 2.4.2.3
   Deoxyuridine + Phosphate => 2-Deoxy-D-ribose 1-phosphate + Uracil  (cytosol)

20. Pseudouridylate synthase
   2 H+ + Alpha-D-Ribose 5-phosphate + Uracil <=> H2O + Pseudouridine 5 phosphate C9H11N2O9P  (cytosol)
   Genes: ABAYE1445

21. Cytosine deaminase, EC 3.5.4.1
   Cytosine + H2O + H+ <=> Ammonium + Uracil  (cytosol)

22. 5'-nucleotidase (CMP), EC 3.1.3.5, 3.1.3.91
   CMP C9H12N3O8P + H2O => Cytidine + Phosphate  (cytosol)
   Genes: ABAYE1047 or ABAYE1886

23. Cytidine deaminase, EC 3.5.4.5
   Cytidine + H2O + H+ => Ammonium + Uridine  (cytosol)

24. 5'-nucleotidase (dCMP), EC 3.1.3.5, 3.1.3.89
   DCMP C9H12N3O7P + H2O => Deoxycytidine + Phosphate  (cytosol)
   Genes: ABAYE1047 or ABAYE1886

25. 5'-nucleotidase (dTMP), EC 3.1.3.35, 3.1.3.5, 3.1.3.89
   DTMP C10H13N2O8P + H2O => Phosphate + Thymidine C10H14N2O5  (cytosol)
   Genes: ABAYE1047 or ABAYE1886

26. Thymidine phosphorylase, EC 2.4.2.2, 2.4.2.4
   Phosphate + Thymidine C10H14N2O5 => 2-Deoxy-D-ribose 1-phosphate + Thymine C5H6N2O2  (cytosol)

27. 5-Methylcytosine aminohydrolase, EC 3.5.4.1
   5-Methylcytosine + H2O + H+ => Ammonium + Thymine C5H6N2O2  (cytosol)

Genes: pyrG, ABAYE3267, ABAYE3065, ABAYE3067, ABAYE0933, ABAYE2062, ABAYE2940, ABAYE3661, ABAYE3047, ABAYE1445, ABAYE1047, ABAYE1886, ABAYE3025, ABAYE3179, ABAYE2929

Subsystem: Pyrimidine metabolism